Glycerolipid metabolism in Listeria monocytogenes serotype 1/2a str. 10-4754
Subsystem of 1196167.3 (emmamglass/PATHGENN), a genome-scale metabolic model of Listeria monocytogenes serotype 1/2a str. 10-4754. It holds 8 reactions and 18 genes.
The model file names no subsystems; reactions are grouped by the subsystem or pathway that their identifiers have in BiGG, VMH, KEGG or MetaCyc, so a group may be only a fragment of its pathway.
The model names genes by KEGG entries, such as lmo:lmo0927. These are probably homologs, not this organism's own genes.

1. Phosphatidylglycerol:Membrane-Derived-Oligosaccharide-D-Glucose Glycerophosphotransferase (rxn06850_c), EC 2.7.8.20
   Diglucosyl-diacylglycerol + Phosphatidylglycerol <-> Glycerophosphoglycoglycerolipid + 1,2-Diacyl-sn-glycerol  (cytosol)
   Genes: lmo:lmo0927 or coh:EAV92_22245 or orn:DV701_17895

2. ATP:1,2-diacylglycerol 3-phosphotransferase (rxn06139_c), EC 2.7.1.107
   1,2-Diacyl-sn-glycerol + ATP <-> 1,2-diacyl-sn-glycerol 3-phosphate + ADP + H+  (cytosol)
   Genes: lagl:BEN83_07525 or lmo:lmo1753 or apr:Apre_0330 or bmur:ABE28_001040

3. UDPglucose:1,2-diacylglycerol 3-D-glucosyltransferase (rxn06219_c), EC 2.4.1.157, 2.4.1.336
   UDP-glucose + 1,2-Diacyl-sn-glycerol <-> Glcbeta1->3acyl2Gro + UDP  (cytosol)
   Genes: gob:Gobs_4704

4. Diacylglycerol Acylhydrolase (rxn15536_c), EC 3.1.1.3, 3.1.1.79
   H2O + 1,2-Diacyl-sn-glycerol <-> Carboxylic acid + H+ + Glyceride  (cytosol)
   Genes: rhs:A3Q41_00942

5. Monoacylglycerol Acylhydrolase (rxn15667_c), EC 3.1.1.23, 3.1.1.79
   Glyceride + H2O <-> Carboxylic acid + Glycerol + H+  (cytosol)
   Genes: thb:N186_08475 or has:Halsa_0248 or nwa:Nwat_1245 or spik:EXU85_12640 or ttz:FHG85_12130

6. Glycerol:Nad+ 2-Oxidoreductase (rxn00762_c), EC 1.1.1.6
   NAD + Glycerol <-> NADH + H+ + Glycerone  (cytosol)
   Genes: lmo:lmo0344 or cbut:ATN24_08780

7. ATP:glycerol 3-phosphotransferase (rxn00615_c), EC 2.7.1.30
   ATP + Glycerol <-> ADP + H+ + Glycerol-3-phosphate  (cytosol)
   Genes: lmo:lmo1538 or lms:LMLG_2355

8. Triacylglycerol acylhydrolase (rxn15315_c), EC 3.1.1.3
   Triglyceride + H2O <-> 1,2-Diacyl-sn-glycerol + Fatty acid + H+  (cytosol)
   Genes: rhs:A3Q41_00942

Genes: thb:N186_08475, has:Halsa_0248, nwa:Nwat_1245, spik:EXU85_12640, ttz:FHG85_12130, lagl:BEN83_07525, lmo:lmo1753, apr:Apre_0330, bmur:ABE28_001040, lmo:lmo0344, cbut:ATN24_08780, lmo:lmo0927, coh:EAV92_22245, orn:DV701_17895, gob:Gobs_4704, lmo:lmo1538, lms:LMLG_2355, rhs:A3Q41_00942